One subsystem of EMBL GEMs Facklamia hominis CCUG 36813, a genome-scale metabolic model of Facklamia hominis CCUG 36813: 4 reactions and 2 genes.
The model file names no subsystems; reactions are grouped by the subsystem or pathway that their identifiers have in BiGG, VMH, KEGG or MetaCyc, so a group may be only a fragment of its pathway.

1. R R  butanediol dehydrogenase, EC 1.1.1.4
   Nicotinamide adenine dinucleotide + R R 2 3 Butanediol <=> H+ + Nicotinamide adenine dinucleotide - reduced + R Acetoin  (cytosol)
   Genes: HMPREF9706_RS04125

2. Butyrate kinase, EC 2.7.2.7
   ATP + Butyrate (n-C4:0) => ADP + Butanoyl phosphate  (cytosol)

3. Phosphate butyryltransferase, EC 2.3.1.19
   Butanoyl-CoA + Phosphate <=> Coenzyme A + Butanoyl phosphate  (cytosol)
   Genes: pta

4. HCO3 equilibration reaction, EC 4.2.1.1
   CO2 + H2O <=> H+ + Bicarbonate  (cytosol)
   Genes: none (spontaneous)

Subsystem: Butanoate metabolism